Genome-scale model of Yarrowia lipolytica W29 (yhong075-sketch/iyali26_gem): Transport, golgi
Organism: Yarrowia lipolytica
4 reactions and 3 genes.

- GDP-alpha-D-mannose [cytoplasm] + GMP [Golgi apparatus] => GMP [cytoplasm] + GDP-alpha-D-mannose [Golgi apparatus]. GDP-mannose antiport, encoded by COBRAProtein767.
- 1D-myo-inositol 1-phosphate [cytoplasm] <=> 1D-myo-inositol 1-phosphate [Golgi apparatus]. 1D-myo-inositol 1-phosphate transport, no gene assigned.
- phosphatidylcholine [Golgi apparatus] <=> phosphatidylcholine [cytoplasm]. phosphatidylcholine transport, encoded by YALI1_E05004g.
- UDP-D-galactose [cytoplasm] => UDP-D-galactose [Golgi apparatus]. UDP-D-galactose transport, encoded by COBRAProtein995.

Genes: COBRAProtein767, YALI1_E05004g, COBRAProtein995